Methane metabolism in Haliscomenobacter hydrossis (strain ATCC 27775 / DSM 1100 / LMG 10767 / O)
Subsystem of Path2Models BMID000000141125, a genome-scale metabolic model of Haliscomenobacter hydrossis (strain ATCC 27775 / DSM 1100 / LMG 10767 / O). It holds 29 reactions and 60 genes.
The model assigns no subsystems; reactions are grouped by the KEGG pathway of their KEGG reaction, so a group may be only a fragment of its pathway. Arrows are two-way because the pipeline did not curate directions.

1. D-fructose-1,6-bisphosphate D-glyceraldehyde-3-phosphate-lyase (glycerone-phosphate-forming), EC 4.1.2.13
   D-fructofuranose 1,6-bisphosphate(4-) <-> D-glyceraldehyde 3-phosphate + glycerone phosphate  (intracellular)
   Genes: Halhy_5881 or MetaCyc_GI21_5930_MONOMER

2. ATP:D-fructose-6-phosphate 1-phosphotransferase, EC 2.7.1.11
   H(+) + D-fructofuranose 1,6-bisphosphate(4-) + ADP <-> ATP + beta-D-fructofuranose 6-phosphate(2-)  (intracellular)
   Genes: Halhy_0075 or Halhy_2810 or Halhy_1221 or MetaCyc_GI21_76_MONOMER or MetaCyc_GI21_2833_MONOMER

3. D-Fructose-1,6-bisphosphate 1-phosphohydrolase, EC 3.1.3.11
   H2O + D-fructofuranose 1,6-bisphosphate(4-) <-> beta-D-fructofuranose 6-phosphate(2-) + phosphate  (intracellular)
   Genes: Halhy_1221 or Halhy_0075 or Halhy_2810 or MetaCyc_GI21_1233_MONOMER

4. 3-Phosphoserine:2-oxoglutarate aminotransferase, EC 2.6.1.52
   2-oxoglutarate + O-phospho-L-serine <-> 3-phospho-hydroxypyruvate + L-glutamate  (intracellular)
   Genes: Halhy_3493 or Halhy_6497 or MetaCyc_GI21_3525_MONOMER or MetaCyc_GI21_6558_MONOMER

5. 3-Phospho-D-glycerate:NAD+ 2-oxidoreductase, EC 1.1.1.95
   H(+) + NADH(2-) + 3-phospho-hydroxypyruvate <-> 3-phospho-D-glycerate + NAD(+)  (intracellular)
   Genes: Halhy_2205 or Halhy_3615 or Halhy_5552 or MetaCyc_GI21_2223_MONOMER or MetaCyc_GI21_3647_MONOMER or MetaCyc_GI21_5601_MONOMER or MetaCyc_GI21_6277_MONOMER

6. 2-Phospho-D-glycerate 2,3-phosphomutase, EC 5.4.2.1, 5.4.2.4
   3-phospho-D-glycerate <-> 2-phospho-D-glycerate  (intracellular)
   Genes: Halhy_3509 or Halhy_5957 or MetaCyc_GI21_1749_MONOMER or MetaCyc_GI21_6008_MONOMER or MetaCyc_GI21_3541_MONOMER

7. 2-phospho-D-glycerate hydro-lyase (phosphoenolpyruvate-forming), EC 4.2.1.11
   H2O + phosphoenolpyruvate <-> 2-phospho-D-glycerate  (intracellular)
   Genes: Halhy_4777 or MetaCyc_GI21_4820_MONOMER

8. ATP:(R)-glycerate 2-phosphotransferase, EC 2.7.1.165, 2.7.1.31
   H(+) + 2-phospho-D-glycerate + ADP <-> D-glycerate + ATP  (intracellular)
   Genes: MetaCyc_GI21_392_MONOMER

9. D-Glycerate:NAD+ 2-oxidoreductase, EC 1.1.1.26, 1.1.1.29, 1.1.1.79, 1.1.1.81
   H(+) + NADH(2-) + 3-hydroxypyruvate <-> D-glycerate + NAD(+)  (intracellular)
   Genes: Halhy_6218

10. (S)-malate:NAD+ oxidoreductase, EC 1.1.1.299, 1.1.1.37, 1.1.1.38
   H(+) + NADH(2-) + oxaloacetate <-> NAD(+) + (S)-malate  (intracellular)
   Genes: Halhy_0859 or MetaCyc_GI21_870_MONOMER

11. Formate:NAD+ oxidoreductase, EC 1.2.1.2
   formate + NAD(+) <-> NADH(2-) + CO(2)  (intracellular)
   Genes: Halhy_5329 or MetaCyc_GI21_5378_MONOMER

12. pyruvate:ferredoxin 2-oxidoreductase (CoA-acetylating), EC 1.2.7.-, 1.2.7.1
   H(+) + CO(2) + reduced ferredoxin + acetyl-CoA(4-) <-> CoA + oxidized ferredoxin + pyruvate  (intracellular)
   Genes: Halhy_0067 or Halhy_3353 or Halhy_4264 or Halhy_5564 or Halhy_5879 or Halhy_6513

13. ATP:pyruvate,water phosphotransferase, EC 2.7.9.2
   H2O + pyruvate + ATP <-> 2 H(+) + AMP + phosphoenolpyruvate + phosphate  (intracellular)
   Genes: Halhy_3007 or Halhy_5818 or MetaCyc_GI21_5380_MONOMER

14. phosphate:oxaloacetate carboxy-lyase (adding phosphate;phosphoenolpyruvate-forming), EC 4.1.1.31
   H(+) + oxaloacetate + phosphate <-> CO(2) + H2O + phosphoenolpyruvate  (intracellular)
   Genes: Halhy_2322

15. formate:NADP+ oxidoreductase, EC 1.2.1.2, 1.2.1.43
   formate + NADP(+) <-> CO(2) + NADPH  (intracellular)
   Genes: Halhy_5329 or MetaCyc_GI21_5378_MONOMER

16. S-(hydroxymethyl)glutathione dehydrogenase, EC 1.-.-.-, 1.1.1.284
   H(+) + NADH(2-) + S-formylglutathionate(1-) <-> S-(hydroxymethyl)glutathione(1-) + NAD(+)  (intracellular)
   Genes: Halhy_0611

17. S-(hydroxymethyl)glutathione synthase, EC 4.4.1.22
   formaldehyde + glutathione <-> S-(hydroxymethyl)glutathione(1-)  (intracellular)

18. methanol:NAD+ oxidoreductase, EC 1.1.1.244
   H(+) + NADH(2-) + formaldehyde <-> methanol + NAD(+)  (intracellular)
   Genes: Halhy_5095 or Halhy_5666

19. Methanol:oxygen oxidereductase, EC 1.1.3.13
   hydrogen peroxide + formaldehyde <-> methanol + dioxygen  (intracellular)
   Genes: Halhy_5095 or Halhy_5666

20. methanol:ferricytochrome-c oxidoreductase, EC 1.1.2.7
   2 H(+) + 2 ferrocytochrome c + formaldehyde <-> methanol + 2 ferricytochrome c  (intracellular)
   Genes: Halhy_5095 or Halhy_5666

21. ATP:acetate phosphotransferase, EC 2.7.2.1, 2.7.2.15
   acetyl phosphate(2-) + ADP <-> acetate + ATP  (intracellular)
   Genes: Halhy_1791

22. Acetate:CoA ligase (AMP-forming), EC 6.2.1.1
   diphosphate(3-) + AMP + acetyl-CoA(4-) <-> CoA + acetate + ATP  (intracellular)
   Genes: Halhy_0775 or Halhy_6035 or MetaCyc_GI21_6089_MONOMER

23. 4-hydroxyphenylpyruvate:5-amino-6-(D-ribitylamino)uracil 4-hydroxybenzyltransferase, EC 2.5.1.77
   3 H(+) + NH4(+) + 7,8-didemethyl-8-hydroxy-5-deazariboflavin + oxalate(2-) + 2 5'-deoxyadenosine + 2 L-methionine zwitterion <-> H(+) + 3-(4-hydroxyphenyl)pyruvate + 2 S-adenosyl-L-methionine + H2O + 5-amino-6-(D-ribitylamino)uracil  (intracellular)
   Genes: MetaCyc_GI21_3357_MONOMER or MetaCyc_GI21_6009_MONOMER

24. O-phospho-L-serine phosphohydrolase, EC 3.1.3.2, 3.1.3.26, 3.1.3.3, 3.1.3.8
   H2O + O-phospho-L-serine <-> L-serine + phosphate  (intracellular)

25. 5,10-Methylenetetrahydrofolate:glycine hydroxymethyltransferase, EC 2.1.2.1
   (6R)-5,10-methylenetetrahydrofolate + H2O + glycine <-> L-serine + (6S)-5,6,7,8-tetrahydrofolate  (intracellular)
   Genes: Halhy_2715 or Halhy_3617 or MetaCyc_GI21_2737_MONOMER

26. 5,10-methylenetetrahydromethanopterin:glycine hydroxymethyltransferase, EC 2.1.2.-, 2.1.2.1
   H2O + glycine + 5,10-methylenetetrahydromethanopterin(3-) <-> L-serine + 5,6,7,8-tetrahydromethanopterin(3-)  (intracellular)
   Genes: Halhy_2715

27. carbon monoxide dehydrogenase/acetyl-CoA synthase (CODH/ACS), EC 1.2.7.4, 1.2.99.2, 2.1.1.245, 2.3.1.-, 2.3.1.169
   H(+) + acetyl-CoA(4-) + 5,6,7,8-tetrahydromethanopterin(3-) <-> CoA + 5-methyl-5,6,7,8-tetrahydromethanopterin + carbon monoxide(1+)  (intracellular)
   Genes: Halhy_2823 or Halhy_2825 or Halhy_5285 or Halhy_5286 or Halhy_5287

28. L-Serine:glyoxylate aminotransferase, EC 2.6.1.45
   L-serine + glyoxylate <-> glycine + 3-hydroxypyruvate  (intracellular)
   Genes: Halhy_2715

29. acetyl-CoA:phosphate acetyltransferase, EC 2.3.1.8
   CoA + acetyl phosphate(2-) <-> acetyl-CoA(4-) + phosphate  (intracellular)
   Genes: MetaCyc_GI21_451_MONOMER